One subsystem of Clostridium_tetani_E88_SEED_model (yw595/SEED), a genome-scale metabolic model of Clostridium tetani E88: 5 reactions and 5 genes.

reaction | equation | compartment | EC | gene rule | PMID
Acetyl-CoA:D-glucosamine-1-phosphate N-acetyltransferase | Acetyl-CoA + D-Glucosamine1-phosphate => CoA + H+ + N-Acetyl-D-glucosamine1-phosphate | cytosol | 2.3.1.4 | peg.122 | -
UTP:N-acetyl-alpha-D-glucosamine-1-phosphate uridylyltransferase | UTP + N-Acetyl-D-glucosamine1-phosphate <=> PPi + UDP-N-acetylglucosamine | cytosol | 2.7.7.23 | peg.122 | -
UDP-N-acetyl-D-glucosamine 2-epimerase | UDP-N-acetylglucosamine <=> UDP-N-acetyl-D-mannosamine | cytosol | 5.1.3.14 | peg.238 | -
N-Acetylneuraminate pyruvate-lyase (pyruvate-phosphorylating) | H2O + Phosphoenolpyruvate + N-Acetyl-D-mannosamine => Phosphate + H+ + Neu5Ac | cytosol | 2.5.1.56 | peg.1531 | -
D-Glucosamine 1-phosphate 1,6-phosphomutase | D-Glucosamine1-phosphate <=> D-Glucosamine phosphate | cytosol | 5.4.2.2 | (peg.2289) or (peg.373) | -

Subsystem: Sialic Acid Metabolism